1316410.3 (emmamglass/Bacterial_Pathogens_GENRE_Database): fatty acid beta-oxidation II (peroxisome)
Organism: Streptococcus sp. HSISS1
3 reactions and 1 gene.
The model file names no subsystems; reactions are grouped by the subsystem or pathway that their identifiers have in BiGG, VMH, KEGG or MetaCyc, so a group may be only a fragment of its pathway.
Identifiers like ppj:RK21_01261 are KEGG genes, often of other species, which seem to stand in for this genome's matching genes.

reaction | equation | compartment | EC | gene rule | PMID
Acyl-Coa Oxidase | O2 + Myristoyl-CoA -> H2O2 + (2E)-Tetradecenoyl-CoA | cytosol | 1.3.3.6 | ppj:RK21_01261 | -
Acyl-Coa Oxidase | Palmitoyl-CoA + O2 -> H2O2 + (2E)-Hexadecenoyl-CoA | cytosol | 1.3.3.6 | ppj:RK21_01261 | -
Acyl-Coa Oxidase | Hexanoyl-CoA + O2 -> H2O2 + (2E)-Hexenoyl-CoA | cytosol | 1.3.3.6 | ppj:RK21_01261 | -